A KEGG organism pathway
Organism: Microcella humidisoli (Prokaryotes > Bacteria > Actinomycetota > Microcella)
Genes are placed on KEGG's reference pathway by orthology. The organism may not use every step.

Reaction sequence 1
1. D-Fructose 6-phosphate => D-Glucosamine 6-phosphate. L-Glutamine + D-Fructose 6-phosphate <=> L-Glutamate + D-Glucosamine 6-phosphate (R00768, EC 2.6.1.16). Catalysed by glutamine---fructose-6-phosphate transaminase (isomerizing): glmS (NNL39_06785).
2. D-Glucosamine 6-phosphate => alpha-D-Glucosamine 1-phosphate. alpha-D-Glucosamine 1-phosphate <=> D-Glucosamine 6-phosphate (R02060, EC 5.4.2.10). Catalysed by phosphoglucosamine mutase: glmM (NNL39_06770).
3. alpha-D-Glucosamine 1-phosphate => N-Acetyl-alpha-D-glucosamine 1-phosphate. Acetyl-CoA + alpha-D-Glucosamine 1-phosphate <=> CoA + N-Acetyl-alpha-D-glucosamine 1-phosphate (R05332, EC 2.3.1.157). Catalysed by bifunctional UDP-N-acetylglucosamine pyrophosphorylase / glucosamine-1-phosphate N-acetyltransferase: glmU (NNL39_02280).
4. N-Acetyl-alpha-D-glucosamine 1-phosphate => UDP-N-acetyl-alpha-D-glucosamine. UTP + N-Acetyl-alpha-D-glucosamine 1-phosphate <=> Diphosphate + UDP-N-acetyl-alpha-D-glucosamine (R00416, EC 2.7.7.23). Catalysed by bifunctional UDP-N-acetylglucosamine pyrophosphorylase / glucosamine-1-phosphate N-acetyltransferase: glmU.
5. UDP-N-acetyl-alpha-D-glucosamine => UDP-N-acetyl-3-(1-carboxyvinyl)-D-glucosamine. Phosphoenolpyruvate + UDP-N-acetyl-alpha-D-glucosamine <=> UDP-N-acetyl-3-(1-carboxyvinyl)-D-glucosamine + Orthophosphate (R00660, EC 2.5.1.7). Catalysed by UDP-N-acetylglucosamine 1-carboxyvinyltransferase: murA (NNL39_01620).
6. UDP-N-acetyl-3-(1-carboxyvinyl)-D-glucosamine => UDP-N-acetylmuramate. UDP-N-acetylmuramate + NAD+ <=> UDP-N-acetyl-3-(1-carboxyvinyl)-D-glucosamine + NADH + H+ (R03191, EC 1.3.1.98). Catalysed by UDP-N-acetylmuramate dehydrogenase: NNL39_03690. Alternatively: UDP-N-acetylmuramate + NADP+ <=> UDP-N-acetyl-3-(1-carboxyvinyl)-D-glucosamine + NADPH + H+ (R03192, EC 1.3.1.98). Catalysed by UDP-N-acetylmuramate dehydrogenase: NNL39_03690.

Reaction sequence 2
1. alpha-D-Glucose => alpha-D-Glucose 6-phosphate. ATP + alpha-D-Glucose <=> ADP + alpha-D-Glucose 6-phosphate (R01786, EC 2.7.1.2). Catalysed by glucokinase: NNL39_07115, NNL39_11055, NNL39_12830. Alternatively: Polyphosphate + alpha-D-Glucose <=> Polyphosphate + alpha-D-Glucose 6-phosphate (R02189, EC 2.7.1.63). Catalysed by polyphosphate glucokinase: NNL39_12425.
2. alpha-D-Glucose 6-phosphate => D-Glucose 1-phosphate. D-Glucose 1-phosphate <=> alpha-D-Glucose 6-phosphate (R00959, EC 5.4.2.2). Catalysed by phosphoglucomutase: pgm (NNL39_06095).
3. D-Glucose 1-phosphate => UDP-glucose. UTP + D-Glucose 1-phosphate <=> Diphosphate + UDP-glucose (R00289, EC 2.7.7.9). Catalysed by UTP--glucose-1-phosphate uridylyltransferase: galU (NNL39_07800).

Reaction sequence 3
1. D-Glucose 1-phosphate => dTDP-glucose. dTTP + D-Glucose 1-phosphate <=> Diphosphate + dTDP-glucose (R02328, EC 2.7.7.24). Catalysed by glucose-1-phosphate thymidylyltransferase: rfbA (NNL39_02630).
2. dTDP-glucose => dTDP-4-oxo-6-deoxy-D-glucose. dTDP-glucose <=> dTDP-4-oxo-6-deoxy-D-glucose + H2O (R06513, EC 4.2.1.46). Catalysed by dTDP-glucose 4,6-dehydratase: rfbB (NNL39_02645).
3. dTDP-4-oxo-6-deoxy-D-glucose <=> dTDP-4-dehydro-beta-L-rhamnose (R06514, EC 5.1.3.13). Catalysed by dTDP-4-dehydrorhamnose 3,5-epimerase: NNL39_02505, NNL39_02635.
4. dTDP-4-dehydro-beta-L-rhamnose => dTDP-L-rhamnose. dTDP-L-rhamnose + NADP+ <=> dTDP-4-dehydro-beta-L-rhamnose + NADPH + H+ (R02777, EC 1.1.1.133). Catalysed by dTDP-4-dehydrorhamnose reductase: rfbD (NNL39_02650).

Reaction sequence 4
1. D-Fructose 6-phosphate <=> D-Mannose 6-phosphate. D-Mannose 6-phosphate <=> D-Fructose 6-phosphate (R00772, EC 5.3.1.8). Catalysed by mannose-6-phosphate isomerase: manA (NNL39_02485).
2. D-Mannose 6-phosphate <=> D-Mannose 1-phosphate (R01818, EC 5.4.2.8). Catalysed by phosphomannomutase: NNL39_02775.
3. D-Mannose 1-phosphate => GDP-mannose. GTP + D-Mannose 1-phosphate <=> Diphosphate + GDP-mannose (R00885, EC 2.7.7.13). Catalysed by mannose-1-phosphate guanylyltransferase: NNL39_02850.

Reaction sequence 5
1. alpha-D-Galactose => alpha-D-Galactose 1-phosphate. ATP + alpha-D-Galactose <=> ADP + alpha-D-Galactose 1-phosphate (R01092, EC 2.7.1.6). Catalysed by galactokinase: galK (NNL39_03330).
2. alpha-D-Galactose 1-phosphate => UDP-alpha-D-galactose. UDP-glucose + alpha-D-Galactose 1-phosphate <=> D-Glucose 1-phosphate + UDP-alpha-D-galactose (R00955, EC 2.7.7.12). Catalysed by UDPglucose--hexose-1-phosphate uridylyltransferase: galT (NNL39_03325).

Further reactions
N-Acetyl-D-mannosamine 6-phosphate => N-Acetylneuraminate 9-phosphate. N-Acetylneuraminate 9-phosphate + Orthophosphate <=> N-Acetyl-D-mannosamine 6-phosphate + Phosphoenolpyruvate + H2O (R04435, EC 2.5.1.56). Catalysed by N-acetylneuraminate synthase: NNL39_02705.
dTDP-4-oxo-6-deoxy-D-glucose => dTDP-3,4-dioxo-2,6-dideoxy-D-glucose. dTDP-4-oxo-6-deoxy-D-glucose <=> dTDP-3,4-dioxo-2,6-dideoxy-D-glucose + H2O (R05518, EC 4.2.1.159). Catalysed by dTDP-4-dehydro-6-deoxy-alpha-D-glucopyranose 2,3-dehydratase: NNL39_09870.
GDP-mannose => GDP-4-dehydro-6-deoxy-D-mannose. GDP-mannose <=> GDP-4-dehydro-6-deoxy-D-mannose + H2O (R00888, EC 4.2.1.47). Catalysed by GDPmannose 4,6-dehydratase: NNL39_02575, NNL39_02580.
N-Acetyl-D-mannosamine => N-Acetylneuraminate. N-Acetylneuraminate + Orthophosphate <=> N-Acetyl-D-mannosamine + Phosphoenolpyruvate + H2O (R01804, EC 2.5.1.56). Catalysed by N-acetylneuraminate synthase: NNL39_02705.
UDP-glucose => UDP-glucuronate. UDP-glucose + H2O + 2 NAD+ <=> UDP-glucuronate + 2 NADH + 2 H+ (R00286, EC 1.1.1.22). Catalysed by UDPglucose 6-dehydrogenase: NNL39_02685.
UDP-glucose <=> UDP-alpha-D-galactose (R00291, EC 5.1.3.2). Catalysed by UDP-glucose 4-epimerase: galE (NNL39_02470).
D-Glucose 1-phosphate => ADP-glucose. ATP + D-Glucose 1-phosphate <=> Diphosphate + ADP-glucose (R00948, EC 2.7.7.27). Catalysed by glucose-1-phosphate adenylyltransferase: NNL39_11625.
alpha-D-Glucose 6-phosphate <=> D-Fructose 6-phosphate (R13199, EC 5.3.1.9). Catalysed by glucose-6-phosphate isomerase: NNL39_11710.

Name of this pathway: Biosynthesis of nucleotide sugars - Microcella humidisoli
KEGG pathway mhum01250
Class: Pathway map

Modules complete in this genome
UDP-Glc biosynthesis, Glc => UDP-Glc (M00549)
UDP-Gal biosynthesis, Gal => UDP-Gal (M00554)
dTDP-L-Rha biosynthesis, Glc-1P => dTDP-L-Rha (M00793)
UDP-GlcNAc biosynthesis, prokaryotes, Fru-6P => UDP-GlcNAc (M00909)
UDP-MurNAc biosynthesis, Fru-6P => UDP-MurNAc (M00995)
GDP-Man biosynthesis, Fru-6P => GDP-Man (M01000)
